One subsystem of Fig3A_workspace (cristalzucsd/Achromobacter_xylosoxidans), a genome-scale metabolic model of Achromobacter: 4 reactions and 3 genes.
The model file names no subsystems; reactions are grouped by the subsystem or pathway that their identifiers have in BiGG, VMH, KEGG or MetaCyc, so a group may be only a fragment of its pathway.

1. R_DACL
   4-aminobenzoate-glutamate + H2O + H+ <=> 4-Aminobenzoate + D-Glutamate  (cytosol)
   Genes: G_fig_222_273_peg_593

2. Dihydropteroate synthase
   2 Amino 4 hydroxy 6 hydroxymethyl 7 8 dihydropteridine + 4-Aminobenzoate => Dihydropteroate + H2O  (cytosol)
   Genes: G_fig_222_273_peg_4768
   MetaNetX MNXR142732

3. Dihydroneopterin aldolase
   Dihydroneopterin => 2 Amino 4 hydroxy 6 hydroxymethyl 7 8 dihydropteridine + Glycolaldehyde  (cytosol)
   Genes: G_fig_222_273_peg_412
   MetaNetX MNXR138235

4. 5,6,7,8-Tetrahydrofolate:NAD+ oxidoreductase, EC 1.5.1.3
   Folate + 2 H+ + 2 NADH => 2 NAD+ + 5,6,7,8-Tetrahydrofolate  (cytosol)
   KEGG R00937; MetaNetX MNXR104809

Subsystem: Folate biosynthesis